One subsystem of GCF_023008265.1 (pascalaldo/bigg_models_data), a genome-scale metabolic model of an organism or community that the file does not name: 8 reactions and 3 genes.
The model file names no subsystems; reactions are grouped by the subsystem or pathway that their identifiers have in BiGG, VMH, KEGG or MetaCyc, so a group may be only a fragment of its pathway.

1. L Alaninylglutamate  LalaLglu  transport via ABC system  periplasm
   L-alanine-L-glutamate [periplasm] + ATP [cytosol] + H2O [cytosol] -> L-alanine-L-glutamate [cytosol] + ADP [cytosol] + H+ [cytosol] + Phosphate [cytosol]
   Genes: CLOINNGCF_023008265_14470 or (CLOINNGCF_023008265_14470 and CLOINNGCF_023008265_14475)

2. Beta alanyl L alanine transport via ABC system  periplasm
   ATP [cytosol] + Beta alanylL alanine [periplasm] + H2O [cytosol] -> ADP [cytosol] + Beta alanylL alanine [cytosol] + H+ [cytosol] + Phosphate [cytosol]
   Genes: CLOINNGCF_023008265_14470 or (CLOINNGCF_023008265_14470 and CLOINNGCF_023008265_14475)

3. Beta alanyl beta alanine transport via ABC system  periplasm
   ATP [cytosol] + Beta alanyl beta alanine [periplasm] + H2O [cytosol] -> ADP [cytosol] + Beta alanyl beta alanine [cytosol] + H+ [cytosol] + Phosphate [cytosol]
   Genes: CLOINNGCF_023008265_14470 or (CLOINNGCF_023008265_14470 and CLOINNGCF_023008265_14475)

4. Beta alanyl L glycine transport via ABC system  periplasm
   ATP [cytosol] + Beta alanylL glycine [periplasm] + H2O [cytosol] -> ADP [cytosol] + Beta alanylL glycine [cytosol] + H+ [cytosol] + Phosphate [cytosol]
   Genes: CLOINNGCF_023008265_14470 or (CLOINNGCF_023008265_14470 and CLOINNGCF_023008265_14475)

5. Beta alanyl L leucine transport via ABC system  periplasm
   ATP [cytosol] + Beta alanylL leucine [periplasm] + H2O [cytosol] -> ADP [cytosol] + Beta alanylL leucine [cytosol] + H+ [cytosol] + Phosphate [cytosol]
   Genes: CLOINNGCF_023008265_14470 or (CLOINNGCF_023008265_14470 and CLOINNGCF_023008265_14475)

6. Beta alanyl L alanine transport via ABC system  periplasm
   ATP [cytosol] + Beta Alaninamide [periplasm] + H2O [cytosol] -> ADP [cytosol] + Beta Alaninamide [cytosol] + H+ [cytosol] + Phosphate [cytosol]
   Genes: CLOINNGCF_023008265_14470 or (CLOINNGCF_023008265_14470 and CLOINNGCF_023008265_14475)

7. Carnosine transport via ABC system  periplasm
   ATP [cytosol] + L-Carnosine [periplasm] + H2O [cytosol] -> ADP [cytosol] + L-Carnosine [cytosol] + H+ [cytosol] + Phosphate [cytosol]
   Genes: CLOINNGCF_023008265_14470 or (CLOINNGCF_023008265_14470 and CLOINNGCF_023008265_14475)

8. Urea transport via ABC system (periplasm)
   ATP [cytosol] + H2O [cytosol] + Urea [periplasm] -> ADP [cytosol] + H+ [cytosol] + Phosphate [cytosol] + Urea [cytosol]
   Genes: CLOINNGCF_023008265_16805

Genes: CLOINNGCF_023008265_14470, CLOINNGCF_023008265_14475, CLOINNGCF_023008265_16805

Subsystem: Transport, ABC system